One subsystem of Eggerthella lenta A2 (maitevs/proyecto_redes), a genome-scale metabolic model of Eggerthella lenta: 12 reactions and 24 genes.
The model file names no subsystems; reactions are grouped by the subsystem or pathway that their identifiers have in BiGG, VMH, KEGG or MetaCyc, so a group may be only a fragment of its pathway.

1. D-Ribulokinase
   ATP-energy + D-ribulose => ADP + H+ + D-ribulose 5-phosphate(2-)  (cytosol)
   Genes: Eggerthella_lenta_A2_CDS_2130_CDS or Eggerthella_lenta_A2_CDS_2130

2. Ribulose 5-Phosphate 3-Epimerase, EC 5.1.3.1
   D-ribulose 5-phosphate(2-) <=> D-xylulose 5-phosphate(2-)  (cytosol)
   Genes: Eggerthella_lenta_A2_CDS_1266_CDS or Eggerthella_lenta_A2_CDS_1266 or Eggerthella_lenta_A2_CDS_1963_CDS or Eggerthella_lenta_A2_CDS_1963

3. Transketolase, EC 2.2.1.1
   Alpha-D-ribose 5-phosphate + D-xylulose 5-phosphate(2-) <=> Glyceraldehyde 3-phosphate + Sedoheptulose 7-phosphate  (cytosol)
   Genes: Eggerthella_lenta_A2_CDS_1896 or Eggerthella_lenta_A2_CDS_1896_CDS or Eggerthella_lenta_A2_CDS_1897 or Eggerthella_lenta_A2_CDS_1897_CDS

4. Transaldolase, EC 2.2.1.2
   Glyceraldehyde 3-phosphate + Sedoheptulose 7-phosphate <=> D-Erythrose 4-phosphate + D-Fructose 6-phosphate  (cytosol)
   Genes: Eggerthella_lenta_A2_CDS_1005 or Eggerthella_lenta_A2_CDS_1005_CDS

5. Sedoheptulose 1,7-bisphosphate D-glyceraldehyde-3-phosphate-lyase, EC 4.1.2, 4.1.2.13
   Sedoheptulose 1,7-bisphosphate(4-) <=> Dihydroxyacetone phosphate + D-Erythrose 4-phosphate  (cytosol)
   Genes: Eggerthella_lenta_A2_CDS_1146_CDS or Eggerthella_lenta_A2_CDS_1146

6. Transketolase, EC 2.2.1.1
   D-Erythrose 4-phosphate + D-xylulose 5-phosphate(2-) <=> D-Fructose 6-phosphate + Glyceraldehyde 3-phosphate  (cytosol)
   Genes: Eggerthella_lenta_A2_CDS_1896 or Eggerthella_lenta_A2_CDS_1896_CDS or Eggerthella_lenta_A2_CDS_1897 or Eggerthella_lenta_A2_CDS_1897_CDS

7. Ribose-5-Phosphate Isomerase, EC 5.3.1.6
   Alpha-D-ribose 5-phosphate <=> D-ribulose 5-phosphate(2-)  (cytosol)
   Genes: Eggerthella_lenta_A2_CDS_948 or Eggerthella_lenta_A2_CDS_948_CDS

8. Xylitol Dehydrogenase (D-Xyulose-Forming)
   NAD+ + Xylitol <=> H+ + NADH + D-xylulose  (cytosol)
   Genes: Eggerthella_lenta_A2_CDS_1949_CDS or Eggerthella_lenta_A2_CDS_1949

9. Alpha-D-Glucose 6-phosphate ketol-isomerase, EC 5.1.3.15, 5.3.1.9
   D-Glucose 6-phosphate <=> Beta-D-glucose-6-Phosphate  (cytosol)
   Genes: Eggerthella_lenta_A2_CDS_215_CDS or Eggerthella_lenta_A2_CDS_215

10. 6-Phosphogluconolactonase, EC 3.1.1.31
   6-phospho-D-glucono-1,5-lactone + H2O => 6-Phospho-D-gluconate + H+  (cytosol)
   Genes: Eggerthella_lenta_A2_CDS_2559 or Eggerthella_lenta_A2_CDS_2559_CDS

11. Beta-D-Glucose:NAD+ 1-oxoreductase
   Beta-D-glucose + NAD+ <=> Gluconolactone + H+ + NADH  (cytosol)
   Genes: Eggerthella_lenta_A2_CDS_267 or Eggerthella_lenta_A2_CDS_267_CDS or Eggerthella_lenta_A2_CDS_267_CDS or Eggerthella_lenta_A2_CDS_267

12. Beta-D-Glucose:NADP+ 1-oxoreductase
   Beta-D-glucose + NADP+ <=> Gluconolactone + H+ + NADPH  (cytosol)
   Genes: Eggerthella_lenta_A2_CDS_267_CDS or Eggerthella_lenta_A2_CDS_267 or Eggerthella_lenta_A2_CDS_267_CDS or Eggerthella_lenta_A2_CDS_267

Genes: Eggerthella_lenta_A2_CDS_2130_CDS, Eggerthella_lenta_A2_CDS_2130, Eggerthella_lenta_A2_CDS_1949_CDS, Eggerthella_lenta_A2_CDS_1949, Eggerthella_lenta_A2_CDS_1146_CDS, Eggerthella_lenta_A2_CDS_1146, Eggerthella_lenta_A2_CDS_215_CDS, Eggerthella_lenta_A2_CDS_215, Eggerthella_lenta_A2_CDS_2559, Eggerthella_lenta_A2_CDS_2559_CDS, Eggerthella_lenta_A2_CDS_1266_CDS, Eggerthella_lenta_A2_CDS_1266, Eggerthella_lenta_A2_CDS_1963_CDS, Eggerthella_lenta_A2_CDS_1963, Eggerthella_lenta_A2_CDS_948, Eggerthella_lenta_A2_CDS_948_CDS, Eggerthella_lenta_A2_CDS_1005, Eggerthella_lenta_A2_CDS_1005_CDS, Eggerthella_lenta_A2_CDS_1896, Eggerthella_lenta_A2_CDS_1896_CDS, Eggerthella_lenta_A2_CDS_1897, Eggerthella_lenta_A2_CDS_1897_CDS, Eggerthella_lenta_A2_CDS_267, Eggerthella_lenta_A2_CDS_267_CDS

Subsystem: Pentose phosphate pathway